# Nicotinate and nicotinamide metabolism - Chlamydia trachomatis L1/440/LN
KEGG pathway ctll00760
Organism: Chlamydia trachomatis L1/440/LN (Prokaryotes > Bacteria > Chlamydiota > Chlamydia)
Derived from the reference map by orthology, which does not show that the pathway is active here.
Class: Metabolism > Metabolism of cofactors and vitamins

Reactions
  Nicotinate D-ribonucleotide => Nicotinate D-ribonucleoside. Nicotinate D-ribonucleotide + H2O <=> Nicotinate D-ribonucleoside + Orthophosphate (R03346, EC 3.1.3.5). Catalysed by 5'/3'-nucleotidase: L1440_00223.
  Nicotinamide D-ribonucleotide => Nicotinamide-beta-riboside. Nicotinamide D-ribonucleotide + H2O <=> Nicotinamide-beta-riboside + Orthophosphate (R02323, EC 3.1.3.5). Catalysed by 5'/3'-nucleotidase: L1440_00223.
